Gut microbiome atlas model msp_0222: Purine metabolism
Organism: [Clostridium] sp. CAG:354 28 25 (metagenomic species pangenome msp_0222)
57 reactions.
The model file names no subsystems; reactions are grouped by the subsystem or pathway that their identifiers have in BiGG, VMH, KEGG or MetaCyc, so a group may be only a fragment of its pathway.

1. ATP phosphohydrolase (protein-secreting) (rxn00062), EC 3.6.1.3, 3.6.1.5, 3.6.1.8, 3.6.1.15, 3.6.3.1, 3.6.3.2, 3.6.3.3, 3.6.3.4, 3.6.3.5, 3.6.3.6, 3.6.3.7, 3.6.3.8, 3.6.3.9, 3.6.3.10, 3.6.3.11, 3.6.3.12, 3.6.3.14, 3.6.3.15, 3.6.3.16, 3.6.3.17, 3.6.3.18, 3.6.3.19, 3.6.3.20, 3.6.3.21, 3.6.3.22, 3.6.3.23, 3.6.3.24, 3.6.3.25, 3.6.3.26, 3.6.3.27, 3.6.3.28, 3.6.3.29, 3.6.3.30, 3.6.3.31, 3.6.3.32, 3.6.3.33, 3.6.3.34, 3.6.3.35, 3.6.3.36, 3.6.3.37, 3.6.3.38, 3.6.3.39, 3.6.3.40, 3.6.3.41, 3.6.3.42, 3.6.3.43, 3.6.3.44, 3.6.3.46, 3.6.3.47, 3.6.3.48, 3.6.3.49, 3.6.3.50, 3.6.3.51, 3.6.3.52, 3.6.3.53, 3.6.4.1, 3.6.4.2, 3.6.4.3, 3.6.4.4, 3.6.4.5, 3.6.4.6, 3.6.4.7, 3.6.4.8, 3.6.4.9, 3.6.4.10, 3.6.4.11, 3.6.1.-
   H2O + ATP -> ADP + Phosphate + H+  (cytosol)

2. ATP pyrophosphate-lyase (cyclizing) (rxn00065), EC 4.6.1.1
   ATP -> PPi + cAMP  (cytosol)

3. ATP:AMP phosphotransferase (rxn00097), EC 2.7.4.3
   ATP + AMP <-> 2 ADP  (cytosol)

4. Adenosine 5'-monophosphate phosphohydrolase (rxn00132), EC 3.1.3.5, 3.1.3.5
   H2O + AMP -> Phosphate + H+ + Adenosine  (cytosol)

5. Adenosine:orthophosphate ribosyltransferase (rxn01138), EC 2.4.2.1
   Phosphate + H+ + Adenosine <-> Adenine + Ribose 1-phosphate  (cytosol)

6. AMP:pyrophosphate phosphoribosyltransferase (rxn00139), EC 2.4.2.7, 2.4.2.8
   PRPP + Adenine -> PPi + AMP  (cytosol)

7. Adenine aminohydrolase (rxn00926), EC 3.5.4.2
   H2O + H+ + Adenine -> NH3 + HYXN  (cytosol)

8. Xanthine:NAD+ oxidoreductase (rxn01297), EC 1.17.1.4, 1.1.1.204
   H2O + NAD + HYXN <-> NADH + H+ + XAN  (cytosol)

9. xanthine:NAD+ oxidoreductase (rxn01522), EC 1.17.1.4, 1.1.1.204
   H2O + NAD + XAN -> NADH + H+ + Urate  (cytosol)

10. XMP:pyrophosphate phosphoribosyltransferase (rxn01544), EC 2.4.2.22, 2.4.2.8
   PRPP + XAN -> PPi + XMP  (cytosol)

11. IMP:NAD+ oxidoreductase (rxn00834), EC 1.1.1.205
   H2O + NAD + IMP <-> NADH + H+ + XMP  (cytosol)

12. Xanthosine-5'-phosphate:ammonia ligase (AMP-forming) (rxn00916), EC 6.3.4.1, 6.3.5.2
   ATP + NH3 + XMP <-> PPi + AMP + H+ + GMP  (cytosol)

13. ATP:(d)GMP phosphotransferase (rxn00239), EC 2.7.4.8
   ATP + GMP <-> ADP + GDP  (cytosol)

14. Guanosine 5'-monophosphate phosphohydrolase (rxn00913), EC 3.1.3.5, 3.1.3.5
   H2O + GMP -> Phosphate + H+ + Guanosine  (cytosol)

15. guanosine:orthophosphate ribosyltransferase (rxn01548), EC 2.4.2.1, 2.4.2.15
   Phosphate + H+ + Guanosine <-> Guanine + Ribose 1-phosphate  (cytosol)

16. GMP:pyrophosphate phosphoribosyltransferase (rxn00915), EC 2.4.2.7, 2.4.2.8, 2.4.2.22
   PRPP + Guanine -> PPi + GMP  (cytosol)

17. Guanine aminohydrolase (rxn01225), EC 3.5.4.3
   H2O + H+ + Guanine -> NH3 + XAN  (cytosol)

18. Xanthosine:orthophosphate ribosyltransferase (rxn01649), EC 2.4.2.1
   Phosphate + H+ + Xanthosine <-> XAN + Ribose 1-phosphate  (cytosol)

19. inosine:orthophosphate ribosyltransferase (rxn01358), EC 2.4.2.1, 2.4.2.15
   Phosphate + H+ + Inosine <-> HYXN + Ribose 1-phosphate  (cytosol)

20. Deoxyinosine:orthophosphate ribosyltransferase (rxn01985), EC 2.4.2.1, 2.4.2.4
   Phosphate + H+ + Deoxyinosine <-> HYXN + deoxyribose-1-phosphate  (cytosol)

21. Deoxyguanosine:orthophosphate ribosyltransferase (rxn01446), EC 2.4.2.1, 2.4.2.4
   Phosphate + H+ + Deoxyguanosine <-> Guanine + deoxyribose-1-phosphate  (cytosol)

22. Deoxyadenosine:orthophosphate ribosyltransferase (rxn01859), EC 2.4.2.1, 2.4.2.4
   Phosphate + H+ + Deoxyadenosine <-> Adenine + deoxyribose-1-phosphate  (cytosol)

23. Xanthosine-5'-phosphate:L-glutamine amido-ligase (AMP-forming) (rxn00917), EC 6.3.5.2
   H2O + ATP + L-Glutamine + XMP -> PPi + AMP + L-Glutamate + H+ + GMP  (cytosol)

24. Xanthosine 5'-phosphate phosphohydrolase (rxn01961), EC 3.1.3.5, 3.1.3.5
   H2O + XMP -> Phosphate + H+ + Xanthosine  (cytosol)

25. Guanosine 5'-triphosphate pyrophosphohydrolase (rxn00301), EC 3.6.1.8, 3.6.1.19
   H2O + GTP -> PPi + GMP  (cytosol)

26. ATP:GTP 3'-pyrophosphotransferase (rxn00303), EC 2.7.6.5
   ATP + GTP -> AMP + Guanosine 5'-triphosphate,3'-diphosphate  (cytosol)

27. Guanosine 3'-diphosphate 5'-triphosphate 5'-phosphohydrolase (rxn02449), EC 3.6.1.11, 3.6.1.40
   H2O + Guanosine 5'-triphosphate,3'-diphosphate -> Phosphate + H+ + Guanosine 3',5'-bis(diphosphate)  (cytosol)

28. Guanosine-3',5'-bis(diphosphate) 3'-pyrophosphohydrolase (rxn00242), EC 3.1.7.2
   H2O + Guanosine 3',5'-bis(diphosphate) -> PPi + GDP  (cytosol)

29. GTP:pyruvate O2-phosphotransferase (rxn00304), EC 2.7.1.40
   GDP + Phosphoenolpyruvate -> Pyruvate + GTP  (cytosol)

30. GTP pyrophosphate-lyase (cyclizing) (rxn00307), EC 4.6.1.1, 4.6.1.2
   GTP -> PPi + cGMP  (cytosol)

31. Inosine 5'-triphosphate pyrophosphohydrolase (rxn00514), EC 3.6.1.8, 3.6.1.19
   H2O + ITP -> PPi + IMP  (cytosol)

32. Inosine 5'-monophosphate phosphohydrolase (rxn00831), EC 3.1.3.5, 3.1.3.5
   H2O + IMP -> Phosphate + H+ + Inosine  (cytosol)

33. IMP 1,2-hydrolase (decyclizing) (rxn00832), EC 3.5.4.10
   H2O + IMP <-> FAICAR  (cytosol)

34. ADPribose ribophosphohydrolase (rxn00775), EC 3.6.1.13
   H2O + ADPribose -> AMP + ribose-5-phosphate  (cytosol)

35. 5-Phosphoribosylamine:pyrophosphate phosphoribosyltransferase (rxn00790), EC 2.4.2.14
   H2O + L-Glutamine + PRPP -> PPi + L-Glutamate + 5-Phosphoribosylamine  (cytosol)

36. 5-Phospho-D-ribosylamine:glycine ligase (ADP-forming) (rxn02895), EC 6.3.4.13
   ATP + Glycine + 5-Phosphoribosylamine -> ADP + Phosphate + H+ + GAR  (cytosol)

37. 10-Formyltetrahydrofolate:5'-phosphoribosylglycinamide (rxn03004), EC 2.1.2.2
   10-Formyltetrahydrofolate + GAR -> H+ + Tetrahydrofolate + N-Formyl-GAR  (cytosol)

38. 5'-Phosphoribosylformylglycinamide:L-glutamine amido-ligase (rxn03084), EC 6.3.5.3
   H2O + ATP + L-Glutamine + N-Formyl-GAR -> ADP + Phosphate + L-Glutamate + H+ + 5'-Phosphoribosylformylglycinamidine  (cytosol)

39. 2-(Formamido)-N1-(5-phosphoribosyl)acetamidine cyclo-ligase (rxn02937), EC 6.3.3.1
   ATP + 5'-Phosphoribosylformylglycinamidine <-> ADP + Phosphate + H+ + AIR  (cytosol)

40. APS:ATP adenylyltransferase (rxn01184), EC 2.7.7.53
   ATP + APS -> Sulfate + H+ + AppppA  (cytosol)

41. ADP:ATP adenylyltransferase (rxn00096), EC 2.7.7.53
   Phosphate + H+ + AppppA -> ATP + ADP  (cytosol)

42. XTP pyrophosphohydrolase (rxn01962), EC 3.6.1.19
   H2O + XTP -> PPi + XMP  (cytosol)

43. 2'-Deoxyinosine-5'-triphosphate pyrophosphohydrolase (rxn02518), EC 3.6.1.19
   H2O + dITP -> PPi + dIMP  (cytosol)

44. 2',3'-Cyclic AMP 3'-nucleotidohydrolase (rxn02521), EC 3.1.4.16
   H2O + 2',3'-Cyclic AMP -> 3'-AMP  (cytosol)

45. 3'-Adenosine monophosphate phosphohydrolase (rxn01139), EC 3.1.3.6
   H2O + 3'-AMP -> Phosphate + H+ + Adenosine  (cytosol)

46. 1-(5'-Phosphoribosyl)-5-amino-4-imidazolecarboxamide:pyrophosphate (rxn03039), EC 2.4.2.7
   PRPP + 5-Amino-4-imidazolecarboxyamide -> PPi + AICAR  (cytosol)

47. 10-Formyltetrahydrofolate:5'-phosphoribosyl-5-amino-4- (rxn03137), EC 2.1.2.3
   10-Formyltetrahydrofolate + AICAR -> Tetrahydrofolate + FAICAR  (cytosol)

48. 2',3'-Cyclic GMP 3'-nucleotidohydrolase (rxn03483), EC 3.1.4.16
   H2O + 2',3'-Cyclic GMP -> Gp  (cytosol)

49. Guanosine 3'-phosphate phosphohydrolase (rxn01549), EC 3.1.3.6
   H2O + Gp -> Phosphate + H+ + Guanosine  (cytosol)

50. 5-carboxyamino-1-(5-phospho-D-ribosyl)imidazole carboxymutase (rxn05115), EC 5.4.99.18
   5'-Phosphoribosyl-4-carboxy-5-aminoimidazole -> H+ + 5-phosphoribosyl-5-carboxyaminoimidazole  (cytosol)

51. Ribonucleotide reductase: GDP (rxn05233), EC 1.17.4.1
   GDP + trdrd -> H2O + dGDP + trdox  (cytosol)

52. dATP:pyruvate O2-phosphotransferase (rxn01354), EC 2.7.1.40
   Phosphoenolpyruvate + dGDP -> Pyruvate + dGTP  (cytosol)

53. 2'-Deoxyguanosine 5'-triphosphate pyrophosphohydrolase (rxn01351), EC 3.6.1.19
   H2O + dGTP -> PPi + dGMP  (cytosol)

54. 2'-Deoxyguanosine 5'-monophosphate phosphohydrolase (rxn01445), EC 3.1.3.5, 3.1.3.5
   H2O + dGMP -> Phosphate + H+ + Deoxyguanosine  (cytosol)

55. dGTP triphosphohydrolase (rxn01352), EC 3.1.5.1
   H+ + Deoxyguanosine + Triphosphate -> H2O + dGTP  (cytosol)

56. ATP:(d)GMP phosphotransferase (rxn01509), EC 2.7.4.12, 2.7.4.8
   ATP + dGMP <-> ADP + dGDP  (cytosol)

57. Ribonucleotide reductase: GTP (rxn05234), EC 1.17.4.2
   GTP + trdrd -> H2O + dGTP + trdox  (cytosol)